One subsystem of wProt1 (hongzhonglu/digital_cell_course), a genome-scale metabolic model of Saccharomyces cerevisiae S288C: 778 reactions and 41 genes (part 5 of 8).
The model file names no subsystems; reactions are grouped by the subsystem or pathway that their identifiers have in BiGG, VMH, KEGG or MetaCyc, so a group may be only a fragment of its pathway.

- cardiolipin (1-16:1, 2-16:1, 3-16:1, 4-18:1) [mitochondrial membrane] + 1-acylglycerophosphocholine (18:1) [mitochondrial membrane] + 8.23045e-06 prot_Q06510 [cytoplasm] => monolysocardiolipin (1-16:1, 2-16:1, 4-18:1) [mitochondrial membrane] + phosphatidylcholine (1-18:1, 2-16:1) [mitochondrial membrane]. MLCL (1-16:1, 2-16:1, 4-18:1):PC (1-18:1, 2-16:1) acyltransferase, mitochondrial membrane (reversible) (No1), encoded by TAZ1.
- monolysocardiolipin (1-16:1, 2-16:1, 4-18:1) [mitochondrial membrane] + phosphatidylcholine (1-16:0, 2-18:1) [mitochondrial membrane] + 8.23045e-06 prot_Q06510 [cytoplasm] => 1-acylglycerophosphocholine (16:0) [mitochondrial membrane] + cardiolipin (1-16:1, 2-16:1, 3-18:1, 4-18:1) [mitochondrial membrane]. MLCL (1-16:1, 2-16:1, 4-18:1):PC (1-16:0, 2-18:1) acyltransferase, mitochondrial membrane (No1), encoded by TAZ1.
- cardiolipin (1-16:1, 2-16:1, 3-16:0, 4-18:1) [mitochondrial membrane] + 1-acylglycerophosphocholine (16:0) [mitochondrial membrane] + 8.23045e-06 prot_Q06510 [cytoplasm] => monolysocardiolipin (2-16:1, 3-16:0, 4-18:1) [mitochondrial membrane] + phosphatidylcholine (1-16:0, 2-16:1) [mitochondrial membrane]. MLCL (2-16:1, 3-16:0, 4-18:1):PC (1-16:0, 2-16:1) acyltransferase, mitochondrial membrane (reversible) (No1), encoded by TAZ1.
- monolysocardiolipin (2-16:1, 3-16:0, 4-18:1) [mitochondrial membrane] + phosphatidylcholine (1-16:1, 2-16:1) [mitochondrial membrane] + 8.23045e-06 prot_Q06510 [cytoplasm] => cardiolipin (1-16:1, 2-16:1, 3-16:0, 4-18:1) [mitochondrial membrane] + 1-acylglycerophosphocholine (16:1) [mitochondrial membrane]. MLCL (2-16:1, 3-16:0, 4-18:1):PC (1-16:1, 2-16:1) acyltransferase, mitochondrial membrane (No1), encoded by TAZ1.
- cardiolipin (1-16:1, 2-16:1, 3-16:0, 4-18:1) [mitochondrial membrane] + 1-acylglycerophosphocholine (16:1) [mitochondrial membrane] + 8.23045e-06 prot_Q06510 [cytoplasm] => monolysocardiolipin (2-16:1, 3-16:0, 4-18:1) [mitochondrial membrane] + phosphatidylcholine (1-16:1, 2-16:1) [mitochondrial membrane]. MLCL (2-16:1, 3-16:0, 4-18:1):PC (1-16:1, 2-16:1) acyltransferase, mitochondrial membrane (reversible) (No1), encoded by TAZ1.
- monolysocardiolipin (2-16:1, 3-16:0, 4-18:1) [mitochondrial membrane] + phosphatidylcholine (1-18:0, 2-16:1) [mitochondrial membrane] + 8.23045e-06 prot_Q06510 [cytoplasm] => cardiolipin (1-16:1, 2-16:1, 3-16:0, 4-18:1) [mitochondrial membrane] + 1-acylglycerophosphocholine (18:0) [mitochondrial membrane]. MLCL (2-16:1, 3-16:0, 4-18:1):PC (1-18:0, 2-16:1) acyltransferase, mitochondrial membrane (No1), encoded by TAZ1.
- cardiolipin (1-16:1, 2-16:1, 3-16:0, 4-18:1) [mitochondrial membrane] + 1-acylglycerophosphocholine (18:0) [mitochondrial membrane] + 8.23045e-06 prot_Q06510 [cytoplasm] => monolysocardiolipin (2-16:1, 3-16:0, 4-18:1) [mitochondrial membrane] + phosphatidylcholine (1-18:0, 2-16:1) [mitochondrial membrane]. MLCL (2-16:1, 3-16:0, 4-18:1):PC (1-18:0, 2-16:1) acyltransferase, mitochondrial membrane (reversible) (No1), encoded by TAZ1.
- monolysocardiolipin (2-16:1, 3-16:0, 4-18:1) [mitochondrial membrane] + phosphatidylcholine (1-18:1, 2-16:1) [mitochondrial membrane] + 8.23045e-06 prot_Q06510 [cytoplasm] => cardiolipin (1-16:1, 2-16:1, 3-16:0, 4-18:1) [mitochondrial membrane] + 1-acylglycerophosphocholine (18:1) [mitochondrial membrane]. MLCL (2-16:1, 3-16:0, 4-18:1):PC (1-18:1, 2-16:1) acyltransferase, mitochondrial membrane (No1), encoded by TAZ1.
- cardiolipin (1-16:1, 2-16:1, 3-16:0, 4-18:1) [mitochondrial membrane] + 1-acylglycerophosphocholine (18:1) [mitochondrial membrane] + 8.23045e-06 prot_Q06510 [cytoplasm] => monolysocardiolipin (2-16:1, 3-16:0, 4-18:1) [mitochondrial membrane] + phosphatidylcholine (1-18:1, 2-16:1) [mitochondrial membrane]. MLCL (2-16:1, 3-16:0, 4-18:1):PC (1-18:1, 2-16:1) acyltransferase, mitochondrial membrane (reversible) (No1), encoded by TAZ1.
- monolysocardiolipin (2-16:1, 3-16:0, 4-18:1) [mitochondrial membrane] + phosphatidylcholine (1-16:0, 2-18:1) [mitochondrial membrane] + 8.23045e-06 prot_Q06510 [cytoplasm] => cardiolipin (1-18:1, 2-16:1, 3-16:0, 4-18:1) [mitochondrial membrane] + 1-acylglycerophosphocholine (16:0) [mitochondrial membrane]. MLCL (2-16:1, 3-16:0, 4-18:1):PC (1-16:0, 2-18:1) acyltransferase, mitochondrial membrane (No1), encoded by TAZ1.
- cardiolipin (1-18:1, 2-16:1, 3-16:0, 4-18:1) [mitochondrial membrane] + 1-acylglycerophosphocholine (16:1) [mitochondrial membrane] + 8.23045e-06 prot_Q06510 [cytoplasm] => monolysocardiolipin (2-16:1, 3-16:0, 4-18:1) [mitochondrial membrane] + phosphatidylcholine (1-16:1, 2-18:1) [mitochondrial membrane]. MLCL (2-16:1, 3-16:0, 4-18:1):PC (1-16:1, 2-18:1) acyltransferase, mitochondrial membrane (reversible) (No1), encoded by TAZ1.
- monolysocardiolipin (2-16:1, 3-16:0, 4-18:1) [mitochondrial membrane] + phosphatidylcholine (1-16:1, 2-18:1) [mitochondrial membrane] + 8.23045e-06 prot_Q06510 [cytoplasm] => cardiolipin (1-18:1, 2-16:1, 3-16:0, 4-18:1) [mitochondrial membrane] + 1-acylglycerophosphocholine (16:1) [mitochondrial membrane]. MLCL (2-16:1, 3-16:0, 4-18:1):PC (1-16:1, 2-18:1) acyltransferase, mitochondrial membrane (No1), encoded by TAZ1.
- cardiolipin (1-18:1, 2-16:1, 3-16:0, 4-18:1) [mitochondrial membrane] + 1-acylglycerophosphocholine (18:0) [mitochondrial membrane] + 8.23045e-06 prot_Q06510 [cytoplasm] => monolysocardiolipin (2-16:1, 3-16:0, 4-18:1) [mitochondrial membrane] + phosphatidylcholine (1-18:0, 2-18:1) [mitochondrial membrane]. MLCL (2-16:1, 3-16:0, 4-18:1):PC (1-18:0, 2-18:1) acyltransferase, mitochondrial membrane (reversible) (No1), encoded by TAZ1.
- monolysocardiolipin (2-18:1, 3-16:0, 4-16:1) [mitochondrial membrane] + phosphatidylcholine (1-18:0, 2-18:1) [mitochondrial membrane] + 8.23045e-06 prot_Q06510 [cytoplasm] => 1-acylglycerophosphocholine (18:0) [mitochondrial membrane] + cardiolipin (1-18:1, 2-18:1, 3-16:0, 4-16:1) [mitochondrial membrane]. MLCL (2-18:1, 3-16:0, 4-16:1):PC (1-18:0, 2-18:1) acyltransferase, mitochondrial membrane (No1), encoded by TAZ1.
- cardiolipin (1-16:1, 2-18:1, 3-16:0, 4-16:1) [mitochondrial membrane] + 1-acylglycerophosphocholine (18:0) [mitochondrial membrane] + 8.23045e-06 prot_Q06510 [cytoplasm] => monolysocardiolipin (2-18:1, 3-16:0, 4-16:1) [mitochondrial membrane] + phosphatidylcholine (1-18:0, 2-16:1) [mitochondrial membrane]. MLCL (2-18:1, 3-16:0, 4-16:1):PC (1-18:0, 2-16:1) acyltransferase, mitochondrial membrane (reversible) (No1), encoded by TAZ1.
- monolysocardiolipin (2-18:1, 3-16:0, 4-16:1) [mitochondrial membrane] + phosphatidylcholine (1-16:0, 2-16:1) [mitochondrial membrane] + 8.23045e-06 prot_Q06510 [cytoplasm] => cardiolipin (1-16:1, 2-18:1, 3-16:0, 4-16:1) [mitochondrial membrane] + 1-acylglycerophosphocholine (16:0) [mitochondrial membrane]. MLCL (2-18:1, 3-16:0, 4-16:1):PC (1-16:0, 2-16:1) acyltransferase, mitochondrial membrane (No1), encoded by TAZ1.
- H2O [mitochondrial membrane] + cardiolipin (1-16:1, 2-18:1, 3-16:0, 4-16:1) [mitochondrial membrane] + 1.72533e-06 prot_P53264 [cytoplasm] => H+ [mitochondrial membrane] + palmitate [mitochondrial membrane] + monolysocardiolipin (1-16:1, 2-18:1, 4-16:1) [mitochondrial membrane]. CL (1-16:1, 2-18:1, 3-16:0, 4-16:1) phospholipase (3-position), mitochondrial membrane (No1), encoded by CLD1.
- monolysocardiolipin (1-16:1, 2-18:1, 4-16:1) [mitochondrial membrane] + phosphatidylcholine (1-16:0, 2-16:1) [mitochondrial membrane] + 8.23045e-06 prot_Q06510 [cytoplasm] => cardiolipin (1-16:1, 2-18:1, 3-16:1, 4-16:1) [mitochondrial membrane] + 1-acylglycerophosphocholine (16:0) [mitochondrial membrane]. MLCL (1-16:1, 2-18:1, 4-16:1):PC (1-16:0, 2-16:1) acyltransferase, mitochondrial membrane (No1), encoded by TAZ1.
- cardiolipin (1-16:1, 2-18:1, 3-16:1, 4-16:1) [mitochondrial membrane] + 1-acylglycerophosphocholine (16:0) [mitochondrial membrane] + 8.23045e-06 prot_Q06510 [cytoplasm] => monolysocardiolipin (2-18:1, 3-16:1, 4-16:1) [mitochondrial membrane] + phosphatidylcholine (1-16:0, 2-16:1) [mitochondrial membrane]. MLCL (2-18:1, 3-16:1, 4-16:1):PC (1-16:0, 2-16:1) acyltransferase, mitochondrial membrane (reversible) (No1), encoded by TAZ1.
- monolysocardiolipin (2-18:1, 3-16:1, 4-16:1) [mitochondrial membrane] + phosphatidylcholine (1-16:0, 2-16:1) [mitochondrial membrane] + 8.23045e-06 prot_Q06510 [cytoplasm] => cardiolipin (1-16:1, 2-18:1, 3-16:1, 4-16:1) [mitochondrial membrane] + 1-acylglycerophosphocholine (16:0) [mitochondrial membrane]. MLCL (2-18:1, 3-16:1, 4-16:1):PC (1-16:0, 2-16:1) acyltransferase, mitochondrial membrane (No1), encoded by TAZ1.
- cardiolipin (1-16:1, 2-18:1, 3-16:1, 4-16:1) [mitochondrial membrane] + 1-acylglycerophosphocholine (16:1) [mitochondrial membrane] + 8.23045e-06 prot_Q06510 [cytoplasm] => monolysocardiolipin (2-18:1, 3-16:1, 4-16:1) [mitochondrial membrane] + phosphatidylcholine (1-16:1, 2-16:1) [mitochondrial membrane]. MLCL (2-18:1, 3-16:1, 4-16:1):PC (1-16:1, 2-16:1) acyltransferase, mitochondrial membrane (reversible) (No1), encoded by TAZ1.
- monolysocardiolipin (2-18:1, 3-16:1, 4-16:1) [mitochondrial membrane] + phosphatidylcholine (1-16:1, 2-16:1) [mitochondrial membrane] + 8.23045e-06 prot_Q06510 [cytoplasm] => cardiolipin (1-16:1, 2-18:1, 3-16:1, 4-16:1) [mitochondrial membrane] + 1-acylglycerophosphocholine (16:1) [mitochondrial membrane]. MLCL (2-18:1, 3-16:1, 4-16:1):PC (1-16:1, 2-16:1) acyltransferase, mitochondrial membrane (No1), encoded by TAZ1.
- cardiolipin (1-16:1, 2-18:1, 3-16:1, 4-16:1) [mitochondrial membrane] + 1-acylglycerophosphocholine (18:0) [mitochondrial membrane] + 8.23045e-06 prot_Q06510 [cytoplasm] => monolysocardiolipin (2-18:1, 3-16:1, 4-16:1) [mitochondrial membrane] + phosphatidylcholine (1-18:0, 2-16:1) [mitochondrial membrane]. MLCL (2-18:1, 3-16:1, 4-16:1):PC (1-18:0, 2-16:1) acyltransferase, mitochondrial membrane (reversible) (No1), encoded by TAZ1.
- monolysocardiolipin (2-18:1, 3-16:1, 4-16:1) [mitochondrial membrane] + phosphatidylcholine (1-18:0, 2-16:1) [mitochondrial membrane] + 8.23045e-06 prot_Q06510 [cytoplasm] => cardiolipin (1-16:1, 2-18:1, 3-16:1, 4-16:1) [mitochondrial membrane] + 1-acylglycerophosphocholine (18:0) [mitochondrial membrane]. MLCL (2-18:1, 3-16:1, 4-16:1):PC (1-18:0, 2-16:1) acyltransferase, mitochondrial membrane (No1), encoded by TAZ1.
- cardiolipin (1-16:1, 2-18:1, 3-16:1, 4-16:1) [mitochondrial membrane] + 1-acylglycerophosphocholine (18:1) [mitochondrial membrane] + 8.23045e-06 prot_Q06510 [cytoplasm] => monolysocardiolipin (2-18:1, 3-16:1, 4-16:1) [mitochondrial membrane] + phosphatidylcholine (1-18:1, 2-16:1) [mitochondrial membrane]. MLCL (2-18:1, 3-16:1, 4-16:1):PC (1-18:1, 2-16:1) acyltransferase, mitochondrial membrane (reversible) (No1), encoded by TAZ1.
- monolysocardiolipin (2-18:1, 3-16:1, 4-16:1) [mitochondrial membrane] + phosphatidylcholine (1-18:1, 2-16:1) [mitochondrial membrane] + 8.23045e-06 prot_Q06510 [cytoplasm] => cardiolipin (1-16:1, 2-18:1, 3-16:1, 4-16:1) [mitochondrial membrane] + 1-acylglycerophosphocholine (18:1) [mitochondrial membrane]. MLCL (2-18:1, 3-16:1, 4-16:1):PC (1-18:1, 2-16:1) acyltransferase, mitochondrial membrane (No1), encoded by TAZ1.
- cardiolipin (1-16:1, 2-18:1, 3-16:1, 4-16:1) [mitochondrial membrane] + 1-acylglycerophosphocholine (16:0) [mitochondrial membrane] + 8.23045e-06 prot_Q06510 [cytoplasm] => monolysocardiolipin (1-16:1, 2-18:1, 4-16:1) [mitochondrial membrane] + phosphatidylcholine (1-16:0, 2-16:1) [mitochondrial membrane]. MLCL (1-16:1, 2-18:1, 4-16:1):PC (1-16:0, 2-16:1) acyltransferase, mitochondrial membrane (reversible) (No1), encoded by TAZ1.
- monolysocardiolipin (1-16:1, 2-18:1, 4-16:1) [mitochondrial membrane] + phosphatidylcholine (1-16:1, 2-16:1) [mitochondrial membrane] + 8.23045e-06 prot_Q06510 [cytoplasm] => cardiolipin (1-16:1, 2-18:1, 3-16:1, 4-16:1) [mitochondrial membrane] + 1-acylglycerophosphocholine (16:1) [mitochondrial membrane]. MLCL (1-16:1, 2-18:1, 4-16:1):PC (1-16:1, 2-16:1) acyltransferase, mitochondrial membrane (No1), encoded by TAZ1.
- cardiolipin (1-16:1, 2-18:1, 3-16:1, 4-16:1) [mitochondrial membrane] + 1-acylglycerophosphocholine (16:1) [mitochondrial membrane] + 8.23045e-06 prot_Q06510 [cytoplasm] => monolysocardiolipin (1-16:1, 2-18:1, 4-16:1) [mitochondrial membrane] + phosphatidylcholine (1-16:1, 2-16:1) [mitochondrial membrane]. MLCL (1-16:1, 2-18:1, 4-16:1):PC (1-16:1, 2-16:1) acyltransferase, mitochondrial membrane (reversible) (No1), encoded by TAZ1.
- monolysocardiolipin (1-16:1, 2-18:1, 4-16:1) [mitochondrial membrane] + phosphatidylcholine (1-18:0, 2-16:1) [mitochondrial membrane] + 8.23045e-06 prot_Q06510 [cytoplasm] => cardiolipin (1-16:1, 2-18:1, 3-16:1, 4-16:1) [mitochondrial membrane] + 1-acylglycerophosphocholine (18:0) [mitochondrial membrane]. MLCL (1-16:1, 2-18:1, 4-16:1):PC (1-18:0, 2-16:1) acyltransferase, mitochondrial membrane (No1), encoded by TAZ1.
- cardiolipin (1-16:1, 2-18:1, 3-16:1, 4-16:1) [mitochondrial membrane] + 1-acylglycerophosphocholine (18:0) [mitochondrial membrane] + 8.23045e-06 prot_Q06510 [cytoplasm] => monolysocardiolipin (1-16:1, 2-18:1, 4-16:1) [mitochondrial membrane] + phosphatidylcholine (1-18:0, 2-16:1) [mitochondrial membrane]. MLCL (1-16:1, 2-18:1, 4-16:1):PC (1-18:0, 2-16:1) acyltransferase, mitochondrial membrane (reversible) (No1), encoded by TAZ1.
- monolysocardiolipin (1-16:1, 2-18:1, 4-16:1) [mitochondrial membrane] + phosphatidylcholine (1-18:1, 2-16:1) [mitochondrial membrane] + 8.23045e-06 prot_Q06510 [cytoplasm] => cardiolipin (1-16:1, 2-18:1, 3-16:1, 4-16:1) [mitochondrial membrane] + 1-acylglycerophosphocholine (18:1) [mitochondrial membrane]. MLCL (1-16:1, 2-18:1, 4-16:1):PC (1-18:1, 2-16:1) acyltransferase, mitochondrial membrane (No1), encoded by TAZ1.
- cardiolipin (1-16:1, 2-18:1, 3-16:1, 4-16:1) [mitochondrial membrane] + 1-acylglycerophosphocholine (18:1) [mitochondrial membrane] + 8.23045e-06 prot_Q06510 [cytoplasm] => monolysocardiolipin (1-16:1, 2-18:1, 4-16:1) [mitochondrial membrane] + phosphatidylcholine (1-18:1, 2-16:1) [mitochondrial membrane]. MLCL (1-16:1, 2-18:1, 4-16:1):PC (1-18:1, 2-16:1) acyltransferase, mitochondrial membrane (reversible) (No1), encoded by TAZ1.
- monolysocardiolipin (1-16:1, 2-18:1, 4-16:1) [mitochondrial membrane] + phosphatidylcholine (1-16:0, 2-18:1) [mitochondrial membrane] + 8.23045e-06 prot_Q06510 [cytoplasm] => cardiolipin (1-16:1, 2-18:1, 3-18:1, 4-16:1) [mitochondrial membrane] + 1-acylglycerophosphocholine (16:0) [mitochondrial membrane]. MLCL (1-16:1, 2-18:1, 4-16:1):PC (1-16:0, 2-18:1) acyltransferase, mitochondrial membrane (No1), encoded by TAZ1.
- cardiolipin (1-16:1, 2-18:1, 3-18:1, 4-16:1) [mitochondrial membrane] + 1-acylglycerophosphocholine (16:0) [mitochondrial membrane] + 8.23045e-06 prot_Q06510 [cytoplasm] => monolysocardiolipin (2-18:1, 3-18:1, 4-16:1) [mitochondrial membrane] + phosphatidylcholine (1-16:0, 2-16:1) [mitochondrial membrane]. MLCL (2-18:1, 3-18:1, 4-16:1):PC (1-16:0, 2-16:1) acyltransferase, mitochondrial membrane (reversible) (No1), encoded by TAZ1.
- monolysocardiolipin (2-18:1, 3-18:1, 4-16:1) [mitochondrial membrane] + phosphatidylcholine (1-16:0, 2-16:1) [mitochondrial membrane] + 8.23045e-06 prot_Q06510 [cytoplasm] => cardiolipin (1-16:1, 2-18:1, 3-18:1, 4-16:1) [mitochondrial membrane] + 1-acylglycerophosphocholine (16:0) [mitochondrial membrane]. MLCL (2-18:1, 3-18:1, 4-16:1):PC (1-16:0, 2-16:1) acyltransferase, mitochondrial membrane (No1), encoded by TAZ1.
- cardiolipin (1-16:1, 2-18:1, 3-18:1, 4-16:1) [mitochondrial membrane] + 1-acylglycerophosphocholine (16:1) [mitochondrial membrane] + 8.23045e-06 prot_Q06510 [cytoplasm] => monolysocardiolipin (2-18:1, 3-18:1, 4-16:1) [mitochondrial membrane] + phosphatidylcholine (1-16:1, 2-16:1) [mitochondrial membrane]. MLCL (2-18:1, 3-18:1, 4-16:1):PC (1-16:1, 2-16:1) acyltransferase, mitochondrial membrane (reversible) (No1), encoded by TAZ1.
- monolysocardiolipin (2-18:1, 3-18:1, 4-16:1) [mitochondrial membrane] + phosphatidylcholine (1-16:1, 2-16:1) [mitochondrial membrane] + 8.23045e-06 prot_Q06510 [cytoplasm] => cardiolipin (1-16:1, 2-18:1, 3-18:1, 4-16:1) [mitochondrial membrane] + 1-acylglycerophosphocholine (16:1) [mitochondrial membrane]. MLCL (2-18:1, 3-18:1, 4-16:1):PC (1-16:1, 2-16:1) acyltransferase, mitochondrial membrane (No1), encoded by TAZ1.
- cardiolipin (1-16:1, 2-18:1, 3-18:1, 4-16:1) [mitochondrial membrane] + 1-acylglycerophosphocholine (18:0) [mitochondrial membrane] + 8.23045e-06 prot_Q06510 [cytoplasm] => monolysocardiolipin (2-18:1, 3-18:1, 4-16:1) [mitochondrial membrane] + phosphatidylcholine (1-18:0, 2-16:1) [mitochondrial membrane]. MLCL (2-18:1, 3-18:1, 4-16:1):PC (1-18:0, 2-16:1) acyltransferase, mitochondrial membrane (reversible) (No1), encoded by TAZ1.
- monolysocardiolipin (2-18:1, 3-18:1, 4-16:1) [mitochondrial membrane] + phosphatidylcholine (1-18:0, 2-16:1) [mitochondrial membrane] + 8.23045e-06 prot_Q06510 [cytoplasm] => cardiolipin (1-16:1, 2-18:1, 3-18:1, 4-16:1) [mitochondrial membrane] + 1-acylglycerophosphocholine (18:0) [mitochondrial membrane]. MLCL (2-18:1, 3-18:1, 4-16:1):PC (1-18:0, 2-16:1) acyltransferase, mitochondrial membrane (No1), encoded by TAZ1.
- cardiolipin (1-16:1, 2-18:1, 3-18:1, 4-16:1) [mitochondrial membrane] + 1-acylglycerophosphocholine (18:1) [mitochondrial membrane] + 8.23045e-06 prot_Q06510 [cytoplasm] => monolysocardiolipin (2-18:1, 3-18:1, 4-16:1) [mitochondrial membrane] + phosphatidylcholine (1-18:1, 2-16:1) [mitochondrial membrane]. MLCL (2-18:1, 3-18:1, 4-16:1):PC (1-18:1, 2-16:1) acyltransferase, mitochondrial membrane (reversible) (No1), encoded by TAZ1.
- monolysocardiolipin (2-18:1, 3-18:1, 4-16:1) [mitochondrial membrane] + phosphatidylcholine (1-18:1, 2-16:1) [mitochondrial membrane] + 8.23045e-06 prot_Q06510 [cytoplasm] => cardiolipin (1-16:1, 2-18:1, 3-18:1, 4-16:1) [mitochondrial membrane] + 1-acylglycerophosphocholine (18:1) [mitochondrial membrane]. MLCL (2-18:1, 3-18:1, 4-16:1):PC (1-18:1, 2-16:1) acyltransferase, mitochondrial membrane (No1), encoded by TAZ1.
- cardiolipin (1-16:1, 2-18:1, 3-18:1, 4-16:1) [mitochondrial membrane] + 1-acylglycerophosphocholine (16:0) [mitochondrial membrane] + 8.23045e-06 prot_Q06510 [cytoplasm] => monolysocardiolipin (1-16:1, 2-18:1, 4-16:1) [mitochondrial membrane] + phosphatidylcholine (1-16:0, 2-18:1) [mitochondrial membrane]. MLCL (1-16:1, 2-18:1, 4-16:1):PC (1-16:0, 2-18:1) acyltransferase, mitochondrial membrane (reversible) (No1), encoded by TAZ1.
- monolysocardiolipin (1-16:1, 2-18:1, 4-16:1) [mitochondrial membrane] + phosphatidylcholine (1-16:1, 2-18:1) [mitochondrial membrane] + 8.23045e-06 prot_Q06510 [cytoplasm] => cardiolipin (1-16:1, 2-18:1, 3-18:1, 4-16:1) [mitochondrial membrane] + 1-acylglycerophosphocholine (16:1) [mitochondrial membrane]. MLCL (1-16:1, 2-18:1, 4-16:1):PC (1-16:1, 2-18:1) acyltransferase, mitochondrial membrane (No1), encoded by TAZ1.
- cardiolipin (1-16:1, 2-18:1, 3-18:1, 4-16:1) [mitochondrial membrane] + 1-acylglycerophosphocholine (16:1) [mitochondrial membrane] + 8.23045e-06 prot_Q06510 [cytoplasm] => monolysocardiolipin (1-16:1, 2-18:1, 4-16:1) [mitochondrial membrane] + phosphatidylcholine (1-16:1, 2-18:1) [mitochondrial membrane]. MLCL (1-16:1, 2-18:1, 4-16:1):PC (1-16:1, 2-18:1) acyltransferase, mitochondrial membrane (reversible) (No1), encoded by TAZ1.
- monolysocardiolipin (1-16:1, 2-18:1, 4-16:1) [mitochondrial membrane] + phosphatidylcholine (1-18:0, 2-18:1) [mitochondrial membrane] + 8.23045e-06 prot_Q06510 [cytoplasm] => cardiolipin (1-16:1, 2-18:1, 3-18:1, 4-16:1) [mitochondrial membrane] + 1-acylglycerophosphocholine (18:0) [mitochondrial membrane]. MLCL (1-16:1, 2-18:1, 4-16:1):PC (1-18:0, 2-18:1) acyltransferase, mitochondrial membrane (No1), encoded by TAZ1.
- cardiolipin (1-16:1, 2-18:1, 3-18:1, 4-16:1) [mitochondrial membrane] + 1-acylglycerophosphocholine (18:0) [mitochondrial membrane] + 8.23045e-06 prot_Q06510 [cytoplasm] => monolysocardiolipin (1-16:1, 2-18:1, 4-16:1) [mitochondrial membrane] + phosphatidylcholine (1-18:0, 2-18:1) [mitochondrial membrane]. MLCL (1-16:1, 2-18:1, 4-16:1):PC (1-18:0, 2-18:1) acyltransferase, mitochondrial membrane (reversible) (No1), encoded by TAZ1.
- monolysocardiolipin (1-16:1, 2-18:1, 4-16:1) [mitochondrial membrane] + phosphatidylcholine (1-18:1, 2-18:1) [mitochondrial membrane] + 8.23045e-06 prot_Q06510 [cytoplasm] => cardiolipin (1-16:1, 2-18:1, 3-18:1, 4-16:1) [mitochondrial membrane] + 1-acylglycerophosphocholine (18:1) [mitochondrial membrane]. MLCL (1-16:1, 2-18:1, 4-16:1):PC (1-18:1, 2-18:1) acyltransferase, mitochondrial membrane (No1), encoded by TAZ1.
- cardiolipin (1-16:1, 2-18:1, 3-18:1, 4-16:1) [mitochondrial membrane] + 1-acylglycerophosphocholine (18:1) [mitochondrial membrane] + 8.23045e-06 prot_Q06510 [cytoplasm] => monolysocardiolipin (1-16:1, 2-18:1, 4-16:1) [mitochondrial membrane] + phosphatidylcholine (1-18:1, 2-18:1) [mitochondrial membrane]. MLCL (1-16:1, 2-18:1, 4-16:1):PC (1-18:1, 2-18:1) acyltransferase, mitochondrial membrane (reversible) (No1), encoded by TAZ1.
- monolysocardiolipin (2-18:1, 3-16:0, 4-16:1) [mitochondrial membrane] + phosphatidylcholine (1-18:1, 2-18:1) [mitochondrial membrane] + 8.23045e-06 prot_Q06510 [cytoplasm] => 1-acylglycerophosphocholine (18:1) [mitochondrial membrane] + cardiolipin (1-18:1, 2-18:1, 3-16:0, 4-16:1) [mitochondrial membrane]. MLCL (2-18:1, 3-16:0, 4-16:1):PC (1-18:1, 2-18:1) acyltransferase, mitochondrial membrane (No1), encoded by TAZ1.
- cardiolipin (1-18:1, 2-16:1, 3-16:0, 4-16:1) [mitochondrial membrane] + 1-acylglycerophosphocholine (18:1) [mitochondrial membrane] + 8.23045e-06 prot_Q06510 [cytoplasm] => monolysocardiolipin (2-16:1, 3-16:0, 4-16:1) [mitochondrial membrane] + phosphatidylcholine (1-18:1, 2-18:1) [mitochondrial membrane]. MLCL (2-16:1, 3-16:0, 4-16:1):PC (1-18:1, 2-18:1) acyltransferase, mitochondrial membrane (reversible) (No1), encoded by TAZ1.
- monolysocardiolipin (2-18:1, 3-16:1, 4-16:1) [mitochondrial membrane] + phosphatidylcholine (1-18:1, 2-18:1) [mitochondrial membrane] + 8.23045e-06 prot_Q06510 [cytoplasm] => 1-acylglycerophosphocholine (18:1) [mitochondrial membrane] + cardiolipin (1-18:1, 2-18:1, 3-16:1, 4-16:1) [mitochondrial membrane]. MLCL (2-18:1, 3-16:1, 4-16:1):PC (1-18:1, 2-18:1) acyltransferase, mitochondrial membrane (No1), encoded by TAZ1.
- cardiolipin (1-18:1, 2-16:1, 3-16:0, 4-18:1) [mitochondrial membrane] + 1-acylglycerophosphocholine (18:1) [mitochondrial membrane] + 8.23045e-06 prot_Q06510 [cytoplasm] => monolysocardiolipin (2-16:1, 3-16:0, 4-18:1) [mitochondrial membrane] + phosphatidylcholine (1-18:1, 2-18:1) [mitochondrial membrane]. MLCL (2-16:1, 3-16:0, 4-18:1):PC (1-18:1, 2-18:1) acyltransferase, mitochondrial membrane (reversible) (No1), encoded by TAZ1.
- monolysocardiolipin (2-18:1, 3-18:0, 4-16:1) [mitochondrial membrane] + phosphatidylcholine (1-18:1, 2-18:1) [mitochondrial membrane] + 8.23045e-06 prot_Q06510 [cytoplasm] => 1-acylglycerophosphocholine (18:1) [mitochondrial membrane] + cardiolipin (1-18:1, 2-18:1, 3-18:0, 4-16:1) [mitochondrial membrane]. MLCL (2-18:1, 3-18:0, 4-16:1):PC (1-18:1, 2-18:1) acyltransferase, mitochondrial membrane (No1), encoded by TAZ1.
- cardiolipin (1-16:1, 2-18:1, 3-16:0, 4-16:1) [mitochondrial membrane] + 1-acylglycerophosphocholine (18:1) [mitochondrial membrane] + 8.23045e-06 prot_Q06510 [cytoplasm] => monolysocardiolipin (2-18:1, 3-16:0, 4-16:1) [mitochondrial membrane] + phosphatidylcholine (1-18:1, 2-16:1) [mitochondrial membrane]. MLCL (2-18:1, 3-16:0, 4-16:1):PC (1-18:1, 2-16:1) acyltransferase, mitochondrial membrane (reversible) (No1), encoded by TAZ1.
- monolysocardiolipin (2-18:1, 3-16:0, 4-16:1) [mitochondrial membrane] + phosphatidylcholine (1-16:1, 2-16:1) [mitochondrial membrane] + 8.23045e-06 prot_Q06510 [cytoplasm] => cardiolipin (1-16:1, 2-18:1, 3-16:0, 4-16:1) [mitochondrial membrane] + 1-acylglycerophosphocholine (16:1) [mitochondrial membrane]. MLCL (2-18:1, 3-16:0, 4-16:1):PC (1-16:1, 2-16:1) acyltransferase, mitochondrial membrane (No1), encoded by TAZ1.
- cardiolipin (1-16:1, 2-18:1, 3-16:0, 4-16:1) [mitochondrial membrane] + 1-acylglycerophosphocholine (16:0) [mitochondrial membrane] + 8.23045e-06 prot_Q06510 [cytoplasm] => monolysocardiolipin (2-18:1, 3-16:0, 4-16:1) [mitochondrial membrane] + phosphatidylcholine (1-16:0, 2-16:1) [mitochondrial membrane]. MLCL (2-18:1, 3-16:0, 4-16:1):PC (1-16:0, 2-16:1) acyltransferase, mitochondrial membrane (reversible) (No1), encoded by TAZ1.
- monolysocardiolipin (2-18:1, 3-16:0, 4-16:1) [mitochondrial membrane] + phosphatidylcholine (1-18:0, 2-16:1) [mitochondrial membrane] + 8.23045e-06 prot_Q06510 [cytoplasm] => cardiolipin (1-16:1, 2-18:1, 3-16:0, 4-16:1) [mitochondrial membrane] + 1-acylglycerophosphocholine (18:0) [mitochondrial membrane]. MLCL (2-18:1, 3-16:0, 4-16:1):PC (1-18:0, 2-16:1) acyltransferase, mitochondrial membrane (No1), encoded by TAZ1.
- cardiolipin (1-16:1, 2-18:1, 3-16:0, 4-16:1) [mitochondrial membrane] + 1-acylglycerophosphocholine (16:1) [mitochondrial membrane] + 8.23045e-06 prot_Q06510 [cytoplasm] => monolysocardiolipin (2-18:1, 3-16:0, 4-16:1) [mitochondrial membrane] + phosphatidylcholine (1-16:1, 2-16:1) [mitochondrial membrane]. MLCL (2-18:1, 3-16:0, 4-16:1):PC (1-16:1, 2-16:1) acyltransferase, mitochondrial membrane (reversible) (No1), encoded by TAZ1.
- monolysocardiolipin (2-18:1, 3-16:0, 4-16:1) [mitochondrial membrane] + phosphatidylcholine (1-18:1, 2-16:1) [mitochondrial membrane] + 8.23045e-06 prot_Q06510 [cytoplasm] => cardiolipin (1-16:1, 2-18:1, 3-16:0, 4-16:1) [mitochondrial membrane] + 1-acylglycerophosphocholine (18:1) [mitochondrial membrane]. MLCL (2-18:1, 3-16:0, 4-16:1):PC (1-18:1, 2-16:1) acyltransferase, mitochondrial membrane (No1), encoded by TAZ1.
- 1-acylglycerophosphocholine (18:1) [mitochondrial membrane] + cardiolipin (1-18:1, 2-18:1, 3-16:0, 4-16:1) [mitochondrial membrane] + 8.23045e-06 prot_Q06510 [cytoplasm] => monolysocardiolipin (2-18:1, 3-16:0, 4-16:1) [mitochondrial membrane] + phosphatidylcholine (1-18:1, 2-18:1) [mitochondrial membrane]. MLCL (2-18:1, 3-16:0, 4-16:1):PC (1-18:1, 2-18:1) acyltransferase, mitochondrial membrane (reversible) (No1), encoded by TAZ1.
- monolysocardiolipin (2-18:1, 3-16:0, 4-16:1) [mitochondrial membrane] + phosphatidylcholine (1-16:0, 2-18:1) [mitochondrial membrane] + 8.23045e-06 prot_Q06510 [cytoplasm] => 1-acylglycerophosphocholine (16:0) [mitochondrial membrane] + cardiolipin (1-18:1, 2-18:1, 3-16:0, 4-16:1) [mitochondrial membrane]. MLCL (2-18:1, 3-16:0, 4-16:1):PC (1-16:0, 2-18:1) acyltransferase, mitochondrial membrane (No1), encoded by TAZ1.
- 1-acylglycerophosphocholine (16:0) [mitochondrial membrane] + cardiolipin (1-18:1, 2-18:1, 3-16:0, 4-16:1) [mitochondrial membrane] + 8.23045e-06 prot_Q06510 [cytoplasm] => monolysocardiolipin (2-18:1, 3-16:0, 4-16:1) [mitochondrial membrane] + phosphatidylcholine (1-16:0, 2-18:1) [mitochondrial membrane]. MLCL (2-18:1, 3-16:0, 4-16:1):PC (1-16:0, 2-18:1) acyltransferase, mitochondrial membrane (reversible) (No1), encoded by TAZ1.
- monolysocardiolipin (2-18:1, 3-16:0, 4-16:1) [mitochondrial membrane] + phosphatidylcholine (1-16:1, 2-18:1) [mitochondrial membrane] + 8.23045e-06 prot_Q06510 [cytoplasm] => 1-acylglycerophosphocholine (16:1) [mitochondrial membrane] + cardiolipin (1-18:1, 2-18:1, 3-16:0, 4-16:1) [mitochondrial membrane]. MLCL (2-18:1, 3-16:0, 4-16:1):PC (1-16:1, 2-18:1) acyltransferase, mitochondrial membrane (No1), encoded by TAZ1.
- 1-acylglycerophosphocholine (16:1) [mitochondrial membrane] + cardiolipin (1-18:1, 2-18:1, 3-16:0, 4-16:1) [mitochondrial membrane] + 8.23045e-06 prot_Q06510 [cytoplasm] => monolysocardiolipin (2-18:1, 3-16:0, 4-16:1) [mitochondrial membrane] + phosphatidylcholine (1-16:1, 2-18:1) [mitochondrial membrane]. MLCL (2-18:1, 3-16:0, 4-16:1):PC (1-16:1, 2-18:1) acyltransferase, mitochondrial membrane (reversible) (No1), encoded by TAZ1.
- monolysocardiolipin (2-18:1, 3-16:1, 4-16:1) [mitochondrial membrane] + phosphatidylcholine (1-16:1, 2-18:1) [mitochondrial membrane] + 8.23045e-06 prot_Q06510 [cytoplasm] => 1-acylglycerophosphocholine (16:1) [mitochondrial membrane] + cardiolipin (1-18:1, 2-18:1, 3-16:1, 4-16:1) [mitochondrial membrane]. MLCL (2-18:1, 3-16:1, 4-16:1):PC (1-16:1, 2-18:1) acyltransferase, mitochondrial membrane (No1), encoded by TAZ1.
- 1-acylglycerophosphocholine (16:1) [mitochondrial membrane] + cardiolipin (1-18:1, 2-18:1, 3-16:1, 4-16:1) [mitochondrial membrane] + 8.23045e-06 prot_Q06510 [cytoplasm] => monolysocardiolipin (2-18:1, 3-16:1, 4-16:1) [mitochondrial membrane] + phosphatidylcholine (1-16:1, 2-18:1) [mitochondrial membrane]. MLCL (2-18:1, 3-16:1, 4-16:1):PC (1-16:1, 2-18:1) acyltransferase, mitochondrial membrane (reversible) (No1), encoded by TAZ1.
- monolysocardiolipin (2-18:1, 3-16:1, 4-16:1) [mitochondrial membrane] + phosphatidylcholine (1-16:0, 2-18:1) [mitochondrial membrane] + 8.23045e-06 prot_Q06510 [cytoplasm] => 1-acylglycerophosphocholine (16:0) [mitochondrial membrane] + cardiolipin (1-18:1, 2-18:1, 3-16:1, 4-16:1) [mitochondrial membrane]. MLCL (2-18:1, 3-16:1, 4-16:1):PC (1-16:0, 2-18:1) acyltransferase, mitochondrial membrane (No1), encoded by TAZ1.
- 1-acylglycerophosphocholine (16:0) [mitochondrial membrane] + cardiolipin (1-18:1, 2-18:1, 3-16:1, 4-16:1) [mitochondrial membrane] + 8.23045e-06 prot_Q06510 [cytoplasm] => monolysocardiolipin (2-18:1, 3-16:1, 4-16:1) [mitochondrial membrane] + phosphatidylcholine (1-16:0, 2-18:1) [mitochondrial membrane]. MLCL (2-18:1, 3-16:1, 4-16:1):PC (1-16:0, 2-18:1) acyltransferase, mitochondrial membrane (reversible) (No1), encoded by TAZ1.
- monolysocardiolipin (2-18:1, 3-16:1, 4-16:1) [mitochondrial membrane] + phosphatidylcholine (1-18:0, 2-18:1) [mitochondrial membrane] + 8.23045e-06 prot_Q06510 [cytoplasm] => 1-acylglycerophosphocholine (18:0) [mitochondrial membrane] + cardiolipin (1-18:1, 2-18:1, 3-16:1, 4-16:1) [mitochondrial membrane]. MLCL (2-18:1, 3-16:1, 4-16:1):PC (1-18:0, 2-18:1) acyltransferase, mitochondrial membrane (No1), encoded by TAZ1.
- 1-acylglycerophosphocholine (18:0) [mitochondrial membrane] + cardiolipin (1-18:1, 2-18:1, 3-16:0, 4-16:1) [mitochondrial membrane] + 8.23045e-06 prot_Q06510 [cytoplasm] => monolysocardiolipin (2-18:1, 3-16:0, 4-16:1) [mitochondrial membrane] + phosphatidylcholine (1-18:0, 2-18:1) [mitochondrial membrane]. MLCL (2-18:1, 3-16:0, 4-16:1):PC (1-18:0, 2-18:1) acyltransferase, mitochondrial membrane (reversible) (No1), encoded by TAZ1.
- monolysocardiolipin (2-18:1, 3-18:0, 4-16:1) [mitochondrial membrane] + phosphatidylcholine (1-18:0, 2-18:1) [mitochondrial membrane] + 8.23045e-06 prot_Q06510 [cytoplasm] => 1-acylglycerophosphocholine (18:0) [mitochondrial membrane] + cardiolipin (1-18:1, 2-18:1, 3-18:0, 4-16:1) [mitochondrial membrane]. MLCL (2-18:1, 3-18:0, 4-16:1):PC (1-18:0, 2-18:1) acyltransferase, mitochondrial membrane (No1), encoded by TAZ1.
- 1-acylglycerophosphocholine (18:0) [mitochondrial membrane] + cardiolipin (1-18:1, 2-18:1, 3-16:1, 4-16:1) [mitochondrial membrane] + 8.23045e-06 prot_Q06510 [cytoplasm] => monolysocardiolipin (2-18:1, 3-16:1, 4-16:1) [mitochondrial membrane] + phosphatidylcholine (1-18:0, 2-18:1) [mitochondrial membrane]. MLCL (2-18:1, 3-16:1, 4-16:1):PC (1-18:0, 2-18:1) acyltransferase, mitochondrial membrane (reversible) (No1), encoded by TAZ1.
- monolysocardiolipin (2-18:1, 3-18:1, 4-16:1) [mitochondrial membrane] + phosphatidylcholine (1-18:0, 2-18:1) [mitochondrial membrane] + 8.23045e-06 prot_Q06510 [cytoplasm] => 1-acylglycerophosphocholine (18:0) [mitochondrial membrane] + cardiolipin (1-18:1, 2-18:1, 3-18:1, 4-16:1) [mitochondrial membrane]. MLCL (2-18:1, 3-18:1, 4-16:1):PC (1-18:0, 2-18:1) acyltransferase, mitochondrial membrane (No1), encoded by TAZ1.
- cardiolipin (1-16:1, 2-18:1, 3-18:0, 4-16:1) [mitochondrial membrane] + 1-acylglycerophosphocholine (18:0) [mitochondrial membrane] + 8.23045e-06 prot_Q06510 [cytoplasm] => monolysocardiolipin (2-18:1, 3-18:0, 4-16:1) [mitochondrial membrane] + phosphatidylcholine (1-18:0, 2-16:1) [mitochondrial membrane]. MLCL (2-18:1, 3-18:0, 4-16:1):PC (1-18:0, 2-16:1) acyltransferase, mitochondrial membrane (reversible) (No1), encoded by TAZ1.
- monolysocardiolipin (2-18:1, 3-18:0, 4-16:1) [mitochondrial membrane] + phosphatidylcholine (1-16:0, 2-16:1) [mitochondrial membrane] + 8.23045e-06 prot_Q06510 [cytoplasm] => cardiolipin (1-16:1, 2-18:1, 3-18:0, 4-16:1) [mitochondrial membrane] + 1-acylglycerophosphocholine (16:0) [mitochondrial membrane]. MLCL (2-18:1, 3-18:0, 4-16:1):PC (1-16:0, 2-16:1) acyltransferase, mitochondrial membrane (No1), encoded by TAZ1.
- H2O [mitochondrial membrane] + cardiolipin (1-16:1, 2-18:1, 3-18:0, 4-16:1) [mitochondrial membrane] + 1.72533e-06 prot_P53264 [cytoplasm] => H+ [mitochondrial membrane] + stearate [mitochondrial membrane] + monolysocardiolipin (1-16:1, 2-18:1, 4-16:1) [mitochondrial membrane]. CL (1-16:1, 2-18:1, 3-18:0, 4-16:1) phospholipase (3-position), mitochondrial membrane (No1), encoded by CLD1.
- cardiolipin (1-16:1, 2-18:1, 3-18:0, 4-16:1) [mitochondrial membrane] + 1-acylglycerophosphocholine (16:0) [mitochondrial membrane] + 8.23045e-06 prot_Q06510 [cytoplasm] => monolysocardiolipin (2-18:1, 3-18:0, 4-16:1) [mitochondrial membrane] + phosphatidylcholine (1-16:0, 2-16:1) [mitochondrial membrane]. MLCL (2-18:1, 3-18:0, 4-16:1):PC (1-16:0, 2-16:1) acyltransferase, mitochondrial membrane (reversible) (No1), encoded by TAZ1.
- monolysocardiolipin (2-18:1, 3-18:0, 4-16:1) [mitochondrial membrane] + phosphatidylcholine (1-16:1, 2-16:1) [mitochondrial membrane] + 8.23045e-06 prot_Q06510 [cytoplasm] => cardiolipin (1-16:1, 2-18:1, 3-18:0, 4-16:1) [mitochondrial membrane] + 1-acylglycerophosphocholine (16:1) [mitochondrial membrane]. MLCL (2-18:1, 3-18:0, 4-16:1):PC (1-16:1, 2-16:1) acyltransferase, mitochondrial membrane (No1), encoded by TAZ1.
- cardiolipin (1-16:1, 2-18:1, 3-18:0, 4-16:1) [mitochondrial membrane] + 1-acylglycerophosphocholine (16:1) [mitochondrial membrane] + 8.23045e-06 prot_Q06510 [cytoplasm] => monolysocardiolipin (2-18:1, 3-18:0, 4-16:1) [mitochondrial membrane] + phosphatidylcholine (1-16:1, 2-16:1) [mitochondrial membrane]. MLCL (2-18:1, 3-18:0, 4-16:1):PC (1-16:1, 2-16:1) acyltransferase, mitochondrial membrane (reversible) (No1), encoded by TAZ1.
- monolysocardiolipin (2-18:1, 3-18:0, 4-16:1) [mitochondrial membrane] + phosphatidylcholine (1-18:0, 2-16:1) [mitochondrial membrane] + 8.23045e-06 prot_Q06510 [cytoplasm] => cardiolipin (1-16:1, 2-18:1, 3-18:0, 4-16:1) [mitochondrial membrane] + 1-acylglycerophosphocholine (18:0) [mitochondrial membrane]. MLCL (2-18:1, 3-18:0, 4-16:1):PC (1-18:0, 2-16:1) acyltransferase, mitochondrial membrane (No1), encoded by TAZ1.
- cardiolipin (1-16:1, 2-18:1, 3-18:0, 4-16:1) [mitochondrial membrane] + 1-acylglycerophosphocholine (18:1) [mitochondrial membrane] + 8.23045e-06 prot_Q06510 [cytoplasm] => monolysocardiolipin (2-18:1, 3-18:0, 4-16:1) [mitochondrial membrane] + phosphatidylcholine (1-18:1, 2-16:1) [mitochondrial membrane]. MLCL (2-18:1, 3-18:0, 4-16:1):PC (1-18:1, 2-16:1) acyltransferase, mitochondrial membrane (reversible) (No1), encoded by TAZ1.
- monolysocardiolipin (2-18:1, 3-18:0, 4-16:1) [mitochondrial membrane] + phosphatidylcholine (1-18:1, 2-16:1) [mitochondrial membrane] + 8.23045e-06 prot_Q06510 [cytoplasm] => cardiolipin (1-16:1, 2-18:1, 3-18:0, 4-16:1) [mitochondrial membrane] + 1-acylglycerophosphocholine (18:1) [mitochondrial membrane]. MLCL (2-18:1, 3-18:0, 4-16:1):PC (1-18:1, 2-16:1) acyltransferase, mitochondrial membrane (No1), encoded by TAZ1.
- 1-acylglycerophosphocholine (18:1) [mitochondrial membrane] + cardiolipin (1-18:1, 2-18:1, 3-16:1, 4-16:1) [mitochondrial membrane] + 8.23045e-06 prot_Q06510 [cytoplasm] => monolysocardiolipin (2-18:1, 3-16:1, 4-16:1) [mitochondrial membrane] + phosphatidylcholine (1-18:1, 2-18:1) [mitochondrial membrane]. MLCL (2-18:1, 3-16:1, 4-16:1):PC (1-18:1, 2-18:1) acyltransferase, mitochondrial membrane (reversible) (No1), encoded by TAZ1.
- monolysocardiolipin (2-18:1, 3-18:1, 4-16:1) [mitochondrial membrane] + phosphatidylcholine (1-18:1, 2-18:1) [mitochondrial membrane] + 8.23045e-06 prot_Q06510 [cytoplasm] => 1-acylglycerophosphocholine (18:1) [mitochondrial membrane] + cardiolipin (1-18:1, 2-18:1, 3-18:1, 4-16:1) [mitochondrial membrane]. MLCL (2-18:1, 3-18:1, 4-16:1):PC (1-18:1, 2-18:1) acyltransferase, mitochondrial membrane (No1), encoded by TAZ1.

Subsystem: Glycerophospholipid metabolism